Pathway: Sulfur cycle - Acinetobacter schindleri
KEGG pathway asj01320
Organism: Acinetobacter schindleri (Prokaryotes > Bacteria > other Gammaproteobacteria > Acinetobacter)
The steps and any description are KEGG's general ones. This genome's genes are matched to them by orthology.
Only part of this genome's gene assignments is listed here.
Class: Pathway map

[Reactions]
- Sulfate => Adenylyl sulfate. ATP + Sulfate <=> Diphosphate + Adenylyl sulfate (R00529, EC 2.7.7.4). Catalysed by sulfate adenylyltransferase subunit 1: cysN (AsACE_CH00834); sulfate adenylyltransferase subunit 2: cysD (AsACE_CH00833).
- 3'-Phosphoadenylyl sulfate => Sulfite. Thioredoxin + 3'-Phosphoadenylyl sulfate <=> Thioredoxin disulfide + Sulfite + Adenosine 3',5'-bisphosphate (R02021, EC 1.8.4.8). Catalysed by phosphoadenosine phosphosulfate reductase: cysH (AsACE_CH00753).
- Hydrogen sulfide => L-Cysteine. O-Acetyl-L-serine + Hydrogen sulfide <=> L-Cysteine + Acetate (R00897, EC 2.5.1.47). Catalysed by cysteine synthase: cysK (AsACE_CH01497).

[Modules complete in this genome]
- Cysteine biosynthesis, serine => cysteine (M00021)
